Cardiolipin Biosynthesis CL(10:0/13:0/a-15:0/a-15:0) (SMP0599070)

Organism: Rattus norvegicus
Category: Metabolite Pathway / Metabolic
Propagated by homology from SMP0177209

Summary:
Cardiolipin (CL) is an important component of the inner mitochondrial membrane where it constitutes about 20% of the total lipid composition. It is essential for the optimal function of numerous enzymes that are involved in mitochondrial energy metabolism (Wikipedia). Cardiolipin biosynthesis occurs mainly in the mitochondria, but there also exists an alternative synthesis route for CDP-diacylglycerol that takes place in the endoplasmic reticulum. This second route may supplement this pathway. All membrane-localized enzymes are coloured dark green in the image. First, dihydroxyacetone phosphate (or glycerone phosphate) from glycolysis is used by the cytosolic enzyme glycerol-3-phosphate dehydrogenase [NAD(+)] to synthesize sn-glycerol 3-phosphate. Second, the mitochondrial outer membrane enzyme glycerol-3-phosphate acyltransferase esterifies an acyl-group to the sn-1 position of sn-glycerol 3-phosphate to form 1-acyl-sn-glycerol 3-phosphate (lysophosphatidic acid or LPA). Third, the enzyme 1-acyl-sn-glycerol-3-phosphate acyltransferase converts LPA into phosphatidic acid (PA or 1,2-diacyl-sn-glycerol 3-phosphate) by esterifying an acyl-group to the sn-2 position of the glycerol backbone. PA is then transferred to the inner mitochondrial membrane to continue cardiolipin synthesis. Fourth, magnesium-dependent phosphatidate cytidylyltransferase catalyzes the conversion of PA into CDP-diacylglycerol. Fifth, CDP-diacylglycerol--glycerol-3-phosphate 3-phosphatidyltransferase synthesizes phosphatidylglycerophosphate (PGP). Sixth, phosphatidylglycerophosphatase and protein-tyrosine phosphatase dephosphorylates PGP to form phosphatidylglycerol (PG). Last, cardiolipin synthase catalyzes the synthesis of cardiolipin by transferring a phosphatidyl group from a second CDP-diacylglycerol to PG. It requires a divalent metal cation cofactor.

References:
PMID 15057822, PMID 22673903, PMID 15489334, PMID 15632090